Terpenoid backbone biosynthesis in Enterococcus faecalis (strain ATCC 47077 / OG1RF)
Subsystem of Path2Models BMID000000142649, a genome-scale metabolic model of Enterococcus faecalis (strain ATCC 47077 / OG1RF). It holds 14 reactions and 13 genes.
The model assigns no subsystems; reactions are grouped by the KEGG pathway of their KEGG reaction, so a group may be only a fragment of its pathway. Arrows are two-way because the pipeline did not curate directions.

reaction | equation | compartment | EC | gene rule | PMID
MNXR2982_i: acetyl-CoA:acetoacetyl-CoA C-acetyltransferase (thioester-hydrolysing, carboxymethyl-forming) | H(+) + CoA + (3S)-3-hydroxy-3-methylglutaryl-CoA(5-) <-> acetoacetyl-CoA(4-) + H2O + acetyl-CoA(4-) | intracellular | 2.3.3.10, 4.1.3.5 | OG1RF_11151 | -
MNXR1102_i: ATP:4-(Cytidine 5'-diphospho)-2-C-methyl-D-erythritol 2-phosphotransferase | H(+) + 4-CDP-2-C-methyl-D-erythritol 2-phosphate + ADP <-> 4-CDP-2-C-methyl-D-erythritol(2-) + ATP | intracellular | 2.7.1.148 | OG1RF_10050 | -
MNXR3474_i: 2-Phospho-4-(cytidine 5'-diphospho)-2-C-methyl-D-erythritol CMP-lyase (cyclizing) | 4-CDP-2-C-methyl-D-erythritol 2-phosphate <-> 2-C-methyl-D-erythritol 2,4-cyclic diphosphate(2-) + CMP | intracellular | 4.6.1.12 | OG1RF_10041 | -
MNXR14942_i: (R)-Mevalonate:NAD+ oxidoreductase (CoA-acetylating) | 2 H(+) + 2 NADH(2-) + (3S)-3-hydroxy-3-methylglutaryl-CoA(5-) <-> CoA + (R)-mevalonate + 2 NAD(+) | intracellular | 1.1.1.88 | OG1RF_11152 | -
MNXR3507_i: ATP:(R)-mevalonate 5-phosphotransferase | H(+) + (R)-5-phosphonatomevalonate(3-) + ADP <-> ATP + (R)-mevalonate | intracellular | 2.7.1.36 | OG1RF_10631 | -
MNXR2981_i: (R)-Mevalonate:NADP+ oxidoreductase (CoA acylating) | 2 H(+) + (3S)-3-hydroxy-3-methylglutaryl-CoA(5-) + 2 NADPH <-> CoA + (R)-mevalonate + 2 NADP(+) | intracellular | 1.1.1.34 | OG1RF_11152 | -
MNXR55657_i: Isopentenyl-diphosphate delta3-delta2-isomerase | Dimethylallyl diphosphate <-> Isopentenyl diphosphate | intracellular | 5.3.3.2 | OG1RF_10628 | -
MNXR55296_i: ATP:(R)-5-diphosphomevalonate carboxy-lyase (adding ATP; isopentenyl-diphosphate-forming) | H(+) + CO(2) + ADP + Isopentenyl diphosphate + phosphate <-> ATP + (R)-Mevalonate-5-diphosphate | intracellular | 4.1.1.33 | OG1RF_10630 | -
MNXR55839_i: ATP:(R)-5-phosphomevalonate phosphotransferase | (R)-Mevalonate-5-diphosphate + ADP <-> H(+) + ATP + (R)-5-phosphonatomevalonate(3-) | intracellular | 2.7.4.2 | OG1RF_10629 | -
MNXR55238_i: GPPSYN-RXN | Dimethylallyl diphosphate + Isopentenyl diphosphate <-> Geranyl diphosphate + diphosphate(3-) | intracellular | 2.5.1.1, 2.5.1.10, 2.5.1.29 | OG1RF_10715 | -
MNXR55607_i: Geranyl-diphosphate:isopentenyl-diphosphate geranyltrans-transferase | Geranyl diphosphate + Isopentenyl diphosphate <-> diphosphate(3-) + Farnesyl diphosphate | intracellular | 2.5.1.1, 2.5.1.10, 2.5.1.29 | OG1RF_10715 | -
MNXR55990_i: (2E,6E)-farnesyl-diphosphate:isopentenyl-diphosphate cistransferase (adding 8 isopentenyl units) | Farnesyl diphosphate + 8 Isopentenyl diphosphate <-> 8 diphosphate(3-) + Undecaprenyl diphosphate | intracellular | 2.5.1.31 | OG1RF_11915 | -
MNXR55435_i: trans,trans-Farnesyl-diphosphate:isopentenyl-diphosphate farnesyltranstransferase | Farnesyl diphosphate + Isopentenyl diphosphate <-> diphosphate(3-) + Geranylgeranyl diphosphate | intracellular | 2.5.1.29 | OG1RF_10715 | -
MNXR57009_i: (2E,6E)-farnesyl-diphosphate:isopentenyl-diphosphate farnesyltranstransferase (adding 4 isopentenyl units) | Farnesyl diphosphate + 4 Isopentenyl diphosphate <-> 4 diphosphate(3-) + all-trans-Heptaprenyl diphosphate | intracellular | 2.5.1.30 | OG1RF_11662 or OG1RF_12512 or OG1RF_12513 | -